One subsystem of Lactobacillus plantarum strain CIF17A2 (Tjmoutinho/Lactobacillus), a genome-scale metabolic model of Lactiplantibacillus plantarum: 16 reactions and 15 genes.
The model file names no subsystems; reactions are grouped by the subsystem or pathway that their identifiers have in BiGG, VMH, KEGG or MetaCyc, so a group may be only a fragment of its pathway.

reaction | equation | compartment | EC | gene rule | PMID
ATP:shikimate 3-phosphotransferase | ATP + Shikimate <-> ADP + H+ + 3-phosphoshikimate | cytosol | 2.7.1.71 | 1590_._341_._peg_._520 | -
Phosphoenolpyruvate:3-phosphoshikimate 5-O-(1-carboxyvinyl)-transferase | Phosphoenolpyruvate + 3-phosphoshikimate -> Phosphate + 5-O--1-Carboxyvinyl-3-phosphoshikimate | cytosol | 2.5.1.19 | - | -
5-O-(1-Carboxyvinyl)-3-phosphoshikimate phosphate-lyase (chorismate-forming) | 5-O--1-Carboxyvinyl-3-phosphoshikimate -> Phosphate + Chorismate | cytosol | 4.2.3.5 | 1590_._341_._peg_._524 | -
Chorismate pyruvate-lyase (amino-accepting) | L-Glutamine + Chorismate -> Pyruvate + L-Glutamate + H+ + Anthranilate | cytosol | 4.1.3.27 | 1590_._341_._peg_._1833 | -
N-(5-Phospho-D-ribosyl)anthranilate:pyrophosphate phosphoribosyl-transferase | Anthranilate + PRPP -> PPi + H+ + N-5-phosphoribosyl-anthranilate | cytosol | 2.4.2.18 | 1590_._341_._peg_._1831 | -
N-(5-Phospho-beta-D-ribosyl)anthranilate ketol-isomerase | N-5-phosphoribosyl-anthranilate <-> 1-(2-carboxyphenylamino)-1-deoxyribulose 5-phosphate | cytosol | 5.3.1.24 | 1590_._341_._peg_._1829 | -
1-(2-Carboxyphenylamino)-1-deoxy-D-ribulose-5-phosphate carboxy-lyase(cyclizing) | H+ + 1-(2-carboxyphenylamino)-1-deoxyribulose 5-phosphate -> H2O + CO2 + Indoleglycerol phosphate | cytosol | 4.1.1.48 | 1590_._341_._peg_._1830 | -
(1S,2R)-1-C-(indol-3-yl)glycerol 3-phosphate D-glyceraldehyde-3-phosphate-lyase | Indoleglycerol phosphate <-> Glyceraldehyde3-phosphate + indol | cytosol | 4.1.2.8, 4.2.1.20 | 1590_._341_._peg_._1827 and 1590_._341_._peg_._1828 | -
L-serine hydro-lyase (adding indole; L-tryptophan-forming) | L-Serine + indol -> H2O + L-Tryptophan | cytosol | 4.2.1.122, 4.2.1.20 | 1590_._341_._peg_._1827 and 1590_._341_._peg_._1828 | -
chorismate pyruvate-lyase (amino-accepting; anthranilate-forming) | NH3 + Chorismate -> H2O + Pyruvate + H+ + Anthranilate | cytosol | 4.1.3.27 | 1590_._341_._peg_._1833 | -
Prephenate:NAD+ oxidoreductase(decarboxylating) | NAD + Prephenate -> NADH + CO2 + p-hydroxyphenylpyruvate | cytosol | 1.3.1.12 | 1590_._341_._peg_._521 | -
Prephenate:NADP+ oxidoreductase(decarboxylating) | NADP + Prephenate -> NADPH + CO2 + p-hydroxyphenylpyruvate | cytosol | 1.3.1.13 | 1590_._341_._peg_._521 | -
Shikimate:NADP+ 3-oxidoreductase | NADP + Shikimate <-> NADPH + H+ + 3-Dehydroshikimate | cytosol | 1.1.1.25, 1.1.1.282 | 1590_._341_._peg_._127 or 1590_._341_._peg_._130 or 1590_._341_._peg_._131 | -
Phosphoenolpyruvate:D-erythrose-4-phosphate C-(1-carboxyvinyl)transferase (phosphate hydrolysing, 2-carboxy-2-oxoethyl-forming) | H2O + Phosphoenolpyruvate + D-Erythrose4-phosphate -> Phosphate + DAHP | cytosol | 2.5.1.54, 4.1.2.15 | 1590_._341_._peg_._1280 | -
2-Dehydro-3-deoxy-D-arabino-heptonate 7-phosphate phosphate-lyase (cyclyzing) | DAHP -> Phosphate + 5-Dehydroquinate | cytosol | 4.2.3.4 | 1590_._341_._peg_._1279 | -
3-Dehydroquinate hydro-lyase | 5-Dehydroquinate -> H2O + 3-Dehydroshikimate | cytosol | 4.2.1.10 | 1590_._341_._peg_._126 | -

Subsystem: Phenylalanine, tyrosine and tryptophan biosynthesis